filtered-Reactions.tbl (DriesClose/Validation-PaRMMoSaHN): LNT-DEGRADATION
Organism: an organism or community that the file does not name
6 reactions and 2 genes.

1. ATP phosphohydrolase (disaccharide-importing), EC 3.6.3.18
   H2O [cytosol] + ATP [cytosol] + LACT [extracellular space] → Phosphate [cytosol] + H+ [cytosol] + ADP [cytosol] + LACT [cytosol]
   Genes: KDHFCO_02320

2. ATP phosphohydrolase (disaccharide-importing), EC 3.6.3.18, 7.5.2.2
   H2O [cytosol] + ATP [cytosol] + Amylotriose [extracellular space] → Phosphate [cytosol] + H+ [cytosol] + ADP [cytosol] + Amylotriose [cytosol]
   Genes: KDHFCO_02320
   MetaNetX MNXR101358

3. ATP phosphohydrolase (disaccharide-importing), EC 3.6.3.18
   H2O [cytosol] + ATP [cytosol] + Maltoheptaose [extracellular space] → Phosphate [cytosol] + H+ [cytosol] + ADP [cytosol] + Maltoheptaose [cytosol]
   Genes: KDHFCO_02320

4. ATP phosphohydrolase (disaccharide-importing), EC 3.6.3.18
   H2O [cytosol] + ATP [cytosol] + TRHL [extracellular space] → Phosphate [cytosol] + H+ [cytosol] + ADP [cytosol] + TRHL [cytosol]
   Genes: KDHFCO_02320 or KDHFCO_06960

5. ATP phosphohydrolase (disaccharide-importing), EC 3.6.3.18
   H2O [cytosol] + ATP [cytosol] + Stachyose [extracellular space] → Phosphate [cytosol] + H+ [cytosol] + ADP [cytosol] + Stachyose [cytosol]
   Genes: KDHFCO_02320

6. Lacto-N-biose ABC transporter, EC 3.6.3.18, 7.5.2.2
   H2O [cytosol] + ATP [cytosol] + Lacto-N-biose [extracellular space] → Phosphate [cytosol] + H+ [cytosol] + ADP [cytosol] + Lacto-N-biose [cytosol]
   Genes: KDHFCO_02320